Pathway: Methane metabolism - Staphylococcus lugdunensis N920143
KEGG pathway sln00680
Organism: Staphylococcus lugdunensis N920143 (Prokaryotes > Bacteria > Bacilli > Staphylococcus)
Projected from a reference pathway through KEGG orthologs, so not all of it need apply to this organism.
Class: Metabolism > Energy metabolism

Formaldehyde assimilation, ribulose monophosphate pathway (module M00345, complete in this genome):
Step 1: D-Ribulose 5-phosphate + Formaldehyde <=> D-arabino-Hex-3-ulose 6-phosphate (R05338, EC 4.1.2.43). Catalysed by 3-hexulose-6-phosphate synthase: SLUG_22330.
Step 2: D-arabino-Hex-3-ulose 6-phosphate <=> D-Fructose 6-phosphate (R05339, EC 5.3.1.27). Catalysed by 6-phospho-3-hexuloisomerase: SLUG_22320.
Step 3: D-Fructose 6-phosphate => D-Fructose 1,6-bisphosphate. ATP + D-Fructose 6-phosphate <=> ADP + D-Fructose 1,6-bisphosphate (R00756, EC 2.7.1.11). Catalysed by 6-phosphofructokinase 1: pfkA (SLUG_12290).
Step 4: D-Fructose 1,6-bisphosphate <=> D-Glyceraldehyde 3-phosphate. D-Fructose 1,6-bisphosphate <=> Glycerone phosphate + D-Glyceraldehyde 3-phosphate (R01068, EC 4.1.2.13). Catalysed by fructose-bisphosphate aldolase, class I: fda (SLUG_03830); fructose-bisphosphate aldolase, class II: SLUG_09420.

Further reactions:
Glycine => L-Serine. 5,10-Methylenetetrahydrofolate + Glycine + H2O <=> Tetrahydrofolate + L-Serine (R00945, EC 2.1.2.1). Catalysed by glycine hydroxymethyltransferase: glyA (SLUG_09540).
2-Phospho-D-glycerate <=> Phosphoenolpyruvate. 2-Phospho-D-glycerate <=> Phosphoenolpyruvate + H2O (R00658, EC 4.2.1.11). Catalysed by enolase 1/2/3: eno (SLUG_20230).
Oxaloacetate => (S)-Malate. (S)-Malate + NAD+ <=> Oxaloacetate + NADH + H+ (R00342, EC 1.1.1.37). Catalysed by malate dehydrogenase: SLUG_21110.
Acetate <=> Acetyl phosphate. ATP + Acetate <=> ADP + Acetyl phosphate (R00315, EC 2.7.2.1). Catalysed by acetate kinase: ackA (SLUG_12170).
Acetyl phosphate <=> Acetyl-CoA. Acetyl-CoA + Orthophosphate <=> CoA + Acetyl phosphate (R00230, EC 2.3.1.8). Catalysed by phosphate acetyltransferase: pta (SLUG_22130).
Acetate <=> Acetyl-CoA. ATP + Acetate + CoA <=> AMP + Diphosphate + Acetyl-CoA (R00235, EC 6.2.1.1). Catalysed by acetyl-CoA synthetase: SLUG_03710, acsA (SLUG_11970).
(2R)-3-Sulfolactate => 3-Sulfopyruvate. (2R)-3-Sulfolactate + NAD+ <=> 3-Sulfopyruvate + NADH + H+ (R07136, EC 1.1.1.37). Catalysed by malate dehydrogenase: SLUG_21110.
D-Fructose 1,6-bisphosphate => D-Fructose 6-phosphate. D-Fructose 1,6-bisphosphate + H2O <=> D-Fructose 6-phosphate + Orthophosphate (R00762, EC 3.1.3.11). Catalysed by fructose-1,6-bisphosphatase III: SLUG_04900.
3-Phospho-D-glycerate => 3-Phosphonooxypyruvate. 3-Phospho-D-glycerate + NAD+ <=> 3-Phosphonooxypyruvate + NADH + H+ (R01513, EC 1.1.1.95). Catalysed by D-3-phosphoglycerate dehydrogenase / 2-oxoglutarate reductase: SLUG_12050.
L-Serine => 5,10-Methylenetetrahydromethanopterin. L-Serine + 5,6,7,8-Tetrahydromethanopterin <=> 5,10-Methylenetetrahydromethanopterin + Glycine + H2O (R09099, EC 2.1.2.1). Catalysed by glycine hydroxymethyltransferase: glyA.
2-Phospho-D-glycerate <=> 3-Phospho-D-glycerate (R01518, EC 5.4.2.11, 5.4.2.12). Catalysed by 2,3-bisphosphoglycerate-dependent phosphoglycerate mutase: SLUG_05760, SLUG_23800; 2,3-bisphosphoglycerate-independent phosphoglycerate mutase: pgm (SLUG_20240).
Formate => CO2. Formate + NAD+ <=> H+ + CO2 + NADH (R00519, EC 1.17.1.9). Catalysed by formate dehydrogenase: SLUG_21640; formate dehydrogenase major subunit: SLUG_07190.

Modules complete in this genome:
Formaldehyde assimilation, ribulose monophosphate pathway (M00345)
